Oxidative phosphorylation - Xylella fastidiosa subsp. sandyi Ann-1
KEGG pathway xfs00190
Organism: Xylella fastidiosa subsp. sandyi Ann-1 (Prokaryotes > Bacteria > other Gammaproteobacteria > Xylella)
Genes are placed on KEGG's reference pathway by orthology. The organism may not use every step.
Class: Metabolism > Energy metabolism

[Reactions]
Succinate + Quinone => Fumarate + Hydroquinone. Quinone + Succinate <=> Hydroquinone + Fumarate (R02164, EC 1.3.5.1). Catalysed by succinate dehydrogenase flavoprotein subunit: D934_02840; succinate dehydrogenase iron-sulfur subunit: sdhB (D934_02845); succinate dehydrogenase cytochrome b subunit: D934_02830; succinate dehydrogenase membrane anchor subunit: D934_02835.
Ubiquinone + NADH + H+ => Ubiquinol + NAD+. Ubiquinone + NADH + H+ + 4 H+ <=> Ubiquinol + NAD+ + 4 H+ (R11945, EC 7.1.1.2). Catalysed by NADH-quinone oxidoreductase subunit A: D934_02300; NADH-quinone oxidoreductase subunit B: D934_02305; NADH-quinone oxidoreductase subunit C: D934_02310; NADH-quinone oxidoreductase subunit D: D934_02315; NADH-quinone oxidoreductase subunit E: D934_02320; NADH-quinone oxidoreductase subunit F: D934_02325; NADH-quinone oxidoreductase subunit G: D934_02330; NADH-quinone oxidoreductase subunit H: D934_02335; NADH-quinone oxidoreductase subunit I: D934_02340; NADH-quinone oxidoreductase subunit J: D934_02345; NADH-quinone oxidoreductase subunit K: D934_02350; NADH-quinone oxidoreductase subunit L: D934_02355; NADH-quinone oxidoreductase subunit M: D934_02360; NADH-quinone oxidoreductase subunit N: D934_02365.

[Other genes on the map]
D934_05600: cytochrome B [K00412]
D934_05595: cytochrome C [K00413]
D934_04260: protoheme IX farnesyltransferase [K02257; EC 2.5.1.141]
D934_04605: cytochrome O ubiquinol oxidase [K02300]
D934_04255: cytochrome oxidase assembly protein [K02259; EC 1.17.99.9]
D934_04610: cytochrome O ubiquinol oxidase [K02299]
D934_04615: cytochrome O ubiquinol oxidase [K02298; EC 7.1.1.3]
D934_04620: cytochrome C oxidase subunit II [K02297; EC 7.1.1.3]
D934_03290: F0F1 ATP synthase subunit alpha [K02111; EC 7.1.2.2, 7.2.2.1]
D934_03280: F0F1 ATP synthase subunit beta [K02112; EC 7.1.2.2, 7.2.2.1]
D934_03285: F0F1 ATP synthase subunit gamma [K02115]
D934_03295: F0F1 ATP synthase subunit delta [K02113]
D934_03275: F0F1 ATP synthase subunit epsilon [K02114]
D934_03310: F0F1 ATP synthase subunit A [K02108]
D934_03300: F0F1 ATP synthase subunit B [K02109]
D934_03305: F0F1 ATP synthase subunit C [K02110]
D934_12600: inorganic pyrophosphatase [K01507; EC 3.6.1.1]
D934_00025: polyphosphate kinase [K00937; EC 2.7.4.1]

[Modules complete in this genome]
NADH:quinone oxidoreductase, prokaryotes (M00144)
Succinate dehydrogenase, prokaryotes (M00149)
Cytochrome o ubiquinol oxidase (M00417)
F-type ATPase, prokaryotes and chloroplasts (M00157)
